Tryptophan metabolism in Saccharomyces cerevisiae S288C
Subsystem of The Consensus Genome-Scale Metabolic Model of Yeast (hongzhonglu/digital_cell_course), a genome-scale metabolic model of Saccharomyces cerevisiae S288C. It holds 12 reactions and 12 genes.

1. aldehyde dehydrogenase (indole-3-acetaldehyde, NADP) (r_0178), EC 1.2.1.5
   H2O + indol-3-ylacetaldehyde + NADP(+) -> 2 H+ + indole-3-acetate + NADPH  (mitochondrion)
   Genes: ALD5 [YER073W] or ALD4 [YOR374W]
   Evidence: PMID 9675847

2. indole-3-pyruvate decarboxylase (r_0567), EC 4.1.1.-, 4.1.1.1, 4.1.1.43, 4.1.1.74
   H+ + indole-3-pyruvate -> CO2 + indol-3-ylacetaldehyde  (cytoplasm)
   Genes: PDC6 [YGR087C] or PDC1 [YLR044C] or PDC5 [YLR134W]
   Evidence: PMID 12902239

3. aldehyde dehydrogenase (indole-3-acetaldehyde, NADP) (r_0177), EC 1.2.1.4
   H2O + indol-3-ylacetaldehyde + NADP(+) -> 2 H+ + indole-3-acetate + NADPH  (cytoplasm)
   Genes: ALD6 [YPL061W]

4. Indole-3-acetaldehyde:NAD+ oxidoreductase (r_4294), EC 1.2.1.3
   H2O + indol-3-ylacetaldehyde + NAD -> 2 H+ + indole-3-acetate + NADH  (cytoplasm)
   Genes: HFD1 [YMR110C]
   Note: added after new annotation (PR #142)

5. L-tryptophan:oxygen 2,3-oxidoreductase (decyclizing) (r_0694), EC 1.13.11.52
   L-tryptophan + oxygen -> N-formyl-L-kynurenine  (cytoplasm)
   Genes: BNA2 [YJR078W]
   Evidence: PMID 12062417

6. N-formyl-L-kynurenine amidohydrolase (r_0762), EC 3.5.1.9
   H2O + N-formyl-L-kynurenine -> formate + H+ + L-kynurenine  (cytoplasm)
   Genes: BNA7 [YDR428C]
   Evidence: PMID 18205391

7. kynurenine 3-monooxygenase (r_0671), EC 1.14.13.9
   H+ + L-kynurenine + NADPH + oxygen -> 3-hydroxy-L-kynurenine + H2O + NADP(+)  (cytoplasm)
   Genes: BNA4 [YBL098W]
   Evidence: PMID 12062417

8. 3-hydroxy-L-kynurenine hydrolase (r_0045), EC 3.7.1.3
   3-hydroxy-L-kynurenine + H2O -> 3-hydroxyanthranilate + H+ + L-alanine  (cytoplasm)
   Genes: BNA5 [YLR231C]
   Note: model.S(601,40) curated (PR #222)

9. 3-hydroxyanthranilate 3,4-dioxygenase (r_0058), EC 1.13.11.6
   3-hydroxyanthranilate + oxygen -> 2-amino-3-carboxymuconate-6-semialdehyde  (cytoplasm)
   Genes: BNA1 [YJR025C]
   Evidence: PMID 9539135
   Note: KEGG ID curated (PR #220) | model.S(601,42) curated (PR #222)

10. spontaneous 2-amino-3-carboxymuconate-6-semialdehyde to quinolinate (r_2114)
   2-amino-3-carboxymuconate-6-semialdehyde -> H+ + H2O + quinolinate  (cytoplasm)
   Evidence: PMID 18205391
   Note: model.S(601,849) curated (PR #222)

11. spontaneous kynurenic acid to quinaldic acid (r_2113)
   2 H+ + NADPH + kynurenic acid -> H2O + NADP(+) + quinaldic acid  (cytoplasm)
   Evidence: PMID 18205391
   Note: MetaNetX ID curated (PR #220) | KEGG ID curated (PR #220) | model.S(951,848) curated (PR #222) | model.S(955,848) curated (PR #222) | model.S(610,848) curated (PR #222) | model.S(601,848) curated (PR #222)

12. 5-Hydroxyindoleacetaldehyde:NAD+ oxidoreductase (r_4301), EC 1.2.1.3
   H2O + NAD + 5-Hydroxyindoleacetaldehyde <-> 2 H+ + NADH + 5-Hydroxyindoleacetate  (cytoplasm)
   Genes: HFD1 [YMR110C]
   Note: added after new annotation (PR #142) | model.S(601,3662) curated (PR #222)

Genes: BNA5, BNA1, ALD6, ALD5, ALD4, PDC6, PDC1, PDC5, BNA4, BNA2, BNA7, HFD1